One subsystem of GCA_000018045.1 (dienerlab/2026_strain_course), a genome-scale metabolic model of an organism or community that the file does not name: 4 reactions and 3 genes.

1. UDP-N-acetyl-beta-D-mannosaminouronate:lipopolysaccharide N-acetyl-beta-D-mannosaminouronoyltransferase, EC 2.4.1.180
   LPS + UDP-N-acetyl-beta-D-mannosaminouronate => UDP + N-Acetyl-beta-D-mannosaminouronosyl-1,4-lipopolysaccharide  (cytosol)
   Genes: CP000822_1_115

2. UDP-N-acetyl-D-glucosamine:undecaprenyl-phosphate N-acetyl-D-glucosamine phosphotransferase, EC 2.7.8.33
   UDP-N-acetylglucosamine + Undecaprenylphosphate <=> UMP + Undecaprenyl diphospho N-acetyl-glucosamine  (cytosol)
   Genes: CP000822_1_104

3. UDP-N-acetyl-D-mannosaminuronic acid transferase, EC 2.4.1.180
   UDP-N-acetyl-D-mannosaminouronate + Undecaprenyl diphospho N-acetyl-glucosamine <=> UDP + Undecaprenyl-diphospho-N-acetylglucosamine-N-acetylmannosaminuronate  (cytosol)
   Genes: CP000822_1_115

4. dTDP-N-4-acetamido-4,6-dideoxy-D-galactose transferase, EC 2.4.1.325
   dTDP-4-acetamido-4,6-dideoxy-D-galactose + Undecaprenyl-diphospho-N-acetylglucosamine-N-acetylmannosaminuronate <=> dTDP + Undecaprenyl-diphospho N-acetylglucosamine-N-acetylmannosaminuronate-N-acetamido-4,6-dideoxy-D-galactose  (cytosol)
   Genes: CP000822_1_113

Genes: CP000822_1_115, CP000822_1_113, CP000822_1_104

Subsystem: enterobacterial common antigen biosynthesis